Lipopolysaccharide biosynthesis - Chromobacterium phragmitis IIBBL 112-1
KEGG pathway chri00540
Organism: Chromobacterium phragmitis IIBBL 112-1 (Prokaryotes > Bacteria > Betaproteobacteria > Chromobacterium)
Derived from the reference map by orthology, which does not show that the pathway is active here.
Class: Metabolism > Glycan biosynthesis and metabolism

Lipopolysaccharide (LPS) is the major component of the outer membrane of Gram-negative bacteria consisting of three domains: a hydrophobic anchor called lipid A, a non-repeating core oligosaccharide (OS) and a repetitive glycan polymer called O-antigen or O-polysaccharide (O-PS). The enzymes for the biosynthesis of lipid A are well conserved among Gram-negative bacterial species. The core OS connecting lipid A with O-antigen is divided into inner and outer parts. Five core types, K-12 and R1-R4, are identified in Escherichia coli, with the common inner part composed of Kdo (ketodeoxyoctulosonic acid) and Hep (heptose) residues and the outer part made of various sugar residues. O-antigen is the most variable part used for serotyping of pathogenic Escherichia coli, where about 170 types are known. All three domains are involved in toxicity, pathogenicity, antimicrobial resistance and other activities.

KDO2-lipid A biosynthesis, Raetz pathway, LpxL-LpxM type (module M00060, partly present)
1. UDP-N-acetyl-alpha-D-glucosamine => UDP-3-O-(3-hydroxytetradecanoyl)-N-acetylglucosamine. (3R)-3-Hydroxytetradecanoyl-[acyl-carrier protein] + UDP-N-acetyl-alpha-D-glucosamine <=> Acyl-carrier protein + UDP-3-O-(3-hydroxytetradecanoyl)-N-acetylglucosamine (R04567, EC 2.3.1.129). Catalysed by UDP-N-acetylglucosamine acyltransferase: DK842_18370.
2. UDP-3-O-(3-hydroxytetradecanoyl)-N-acetylglucosamine => UDP-3-O-(3-hydroxytetradecanoyl)-D-glucosamine. UDP-3-O-(3-hydroxytetradecanoyl)-N-acetylglucosamine + H2O <=> UDP-3-O-(3-hydroxytetradecanoyl)-D-glucosamine + Acetate (R04587, EC 3.5.1.108). Catalysed by UDP-3-O-[3-hydroxymyristoyl] N-acetylglucosamine deacetylase: DK842_09610.
3. UDP-3-O-(3-hydroxytetradecanoyl)-D-glucosamine => UDP-2,3-bis(3-hydroxytetradecanoyl)glucosamine. UDP-3-O-(3-hydroxytetradecanoyl)-D-glucosamine + (3R)-3-Hydroxytetradecanoyl-[acyl-carrier protein] <=> UDP-2,3-bis(3-hydroxytetradecanoyl)glucosamine + Acyl-carrier protein (R04550, EC 2.3.1.191). Catalysed by UDP-3-O-[3-hydroxymyristoyl] glucosamine N-acyltransferase: lpxD (DK842_18360).
4. UDP-2,3-bis(3-hydroxytetradecanoyl)glucosamine => Lipid X. UDP-2,3-bis(3-hydroxytetradecanoyl)glucosamine + H2O <=> UMP + Lipid X (R04549, EC 3.6.1.54). Catalysed by UDP-2,3-diacylglucosamine hydrolase: DK842_00820.
5. UDP-2,3-bis(3-hydroxytetradecanoyl)glucosamine + Lipid X => Lipid A disaccharide. UDP-2,3-bis(3-hydroxytetradecanoyl)glucosamine + Lipid X <=> UDP + Lipid A disaccharide (R04606, EC 2.4.1.182). Catalysed by lipid-A-disaccharide synthase: DK842_18375.
6. Lipid A disaccharide => 2,3,2'3'-Tetrakis(3-hydroxytetradecanoyl)-D-glucosaminyl-1,6-beta-D-glucosamine 1,4'-bisphosphate. ATP + Lipid A disaccharide <=> ADP + 2,3,2'3'-Tetrakis(3-hydroxytetradecanoyl)-D-glucosaminyl-1,6-beta-D-glucosamine 1,4'-bisphosphate (R04657, EC 2.7.1.130). Catalysed by tetraacyldisaccharide 4'-kinase: DK842_01600.
7. 2,3,2'3'-Tetrakis(3-hydroxytetradecanoyl)-D-glucosaminyl-1,6-beta-D-glucosamine 1,4'-bisphosphate => 3-Deoxy-D-manno-octulosonyl-lipid IV(A). 2,3,2'3'-Tetrakis(3-hydroxytetradecanoyl)-D-glucosaminyl-1,6-beta-D-glucosamine 1,4'-bisphosphate + CMP-3-deoxy-D-manno-octulosonate <=> 3-Deoxy-D-manno-octulosonyl-lipid IV(A) + CMP (R04658, EC 2.4.99.12). Catalysed by 3-deoxy-D-manno-octulosonic-acid transferase: DK842_08225.
8. 3-Deoxy-D-manno-octulosonyl-lipid IV(A) => KDO2-lipid IVA. 3-Deoxy-D-manno-octulosonyl-lipid IV(A) + CMP-3-deoxy-D-manno-octulosonate <=> KDO2-lipid IVA + CMP (R05074, EC 2.4.99.13). Catalysed by 3-deoxy-D-manno-octulosonic-acid transferase: DK842_08225.
9. KDO2-lipid IVA => Lauroyl-KDO2-lipid IV(A). Dodecanoyl-[acyl-carrier protein] + KDO2-lipid IVA <=> Lauroyl-KDO2-lipid IV(A) + Acyl-carrier protein (R05146, EC 2.3.1.241). Catalysed by Kdo2-lipid IVA lauroyltransferase/acyltransferase: DK842_12325, DK842_12330.
10. Lauroyl-KDO2-lipid IV(A) => KDO2-lipid A. Reaction R05075. No gene is listed for this step.

Further reactions
- KDO2-lipid A => (S)-2-Hydroxymyristate-modified lipid A. KDO2-lipid A + 2-Oxoglutarate + Oxygen <=> (S)-2-Hydroxymyristate-modified lipid A + Succinate + CO2 (R12210, EC 1.14.11.-). Catalysed by beta-hydroxylase: lpxO (DK842_05190).
- D-Arabinose 5-phosphate => 3-Deoxy-D-manno-octulosonate 8-phosphate. 3-Deoxy-D-manno-octulosonate 8-phosphate + Orthophosphate <=> Phosphoenolpyruvate + D-Arabinose 5-phosphate + H2O (R03254, EC 2.5.1.55). Catalysed by 2-dehydro-3-deoxyphosphooctonate aldolase (KDO 8-P synthase): DK842_20655.
- 3-Deoxy-D-manno-octulosonate 8-phosphate => 3-Deoxy-D-manno-octulosonate. 3-Deoxy-D-manno-octulosonate 8-phosphate + H2O <=> 3-Deoxy-D-manno-octulosonate + Orthophosphate (R03350, EC 3.1.3.45). Catalysed by 3-deoxy-D-manno-octulosonate 8-phosphate phosphatase (KDO 8-P phosphatase): DK842_01510.
- 3-Deoxy-D-manno-octulosonate => CMP-3-deoxy-D-manno-octulosonate. CTP + 3-Deoxy-D-manno-octulosonate <=> Diphosphate + CMP-3-deoxy-D-manno-octulosonate (R03351, EC 2.7.7.38). Catalysed by 3-deoxy-manno-octulosonate cytidylyltransferase (CMP-KDO synthetase): DK842_01590.
- Sedoheptulose 7-phosphate <=> D-glycero-beta-D-manno-Heptose 7-phosphate (R05645, EC 5.3.1.28). Catalysed by D-sedoheptulose 7-phosphate isomerase: DK842_06050, gmhA (DK842_07560).
- D-glycero-beta-D-manno-Heptose 7-phosphate => D-glycero-beta-D-manno-Heptose 1,7-bisphosphate. ATP + D-glycero-beta-D-manno-Heptose 7-phosphate <=> ADP + D-glycero-beta-D-manno-Heptose 1,7-bisphosphate (R05646, EC 2.7.1.167). Catalysed by D-glycero-beta-D-manno-heptose-7-phosphate kinase: rfaE1 (DK842_22245).
- D-glycero-beta-D-manno-Heptose 1,7-bisphosphate => D-glycero-beta-D-manno-Heptose 1-phosphate. D-glycero-beta-D-manno-Heptose 1,7-bisphosphate + H2O <=> D-glycero-beta-D-manno-Heptose 1-phosphate + Orthophosphate (R05647, EC 3.1.3.82). Catalysed by D-glycero-D-manno-heptose 1,7-bisphosphate phosphatase: DK842_15550.
- D-glycero-beta-D-manno-Heptose 1-phosphate => ADP-D-glycero-beta-D-manno-heptose. ATP + D-glycero-beta-D-manno-Heptose 1-phosphate <=> Diphosphate + ADP-D-glycero-beta-D-manno-heptose (R05644, EC 2.7.7.70). Catalysed by D-glycero-beta-D-manno-heptose 1-phosphate adenylyltransferase: rfaE2 (DK842_06865).
- ADP-D-glycero-beta-D-manno-heptose <=> ADP-L-glycero-beta-D-manno-heptose (R05176, EC 5.1.3.20). Catalysed by ADP-L-glycero-D-manno-heptose 6-epimerase: rfaD (DK842_22235).
- Sedoheptulose 7-phosphate <=> D-glycero-alpha-D-manno-Heptose 7-phosphate (R09769, EC 5.3.1.28). Catalysed by D-sedoheptulose 7-phosphate isomerase: DK842_06050, gmhA.
- D-glycero-alpha-D-manno-Heptose 1,7-bisphosphate => D-glycero-alpha-D-manno-Heptose 1-phosphate. D-glycero-alpha-D-manno-Heptose 1,7-bisphosphate + H2O <=> D-glycero-alpha-D-manno-Heptose 1-phosphate + Orthophosphate (R09771, EC 3.1.3.83). Catalysed by D-glycero-D-manno-heptose 1,7-bisphosphate phosphatase: DK842_15550.
- Octadecanoyl-[acyl-carrier protein] + H. pylori KDO2-lipid IVA <=> Stearoyl-KDO2-lipid IVA + Acyl-carrier protein (R12193, EC 2.3.1.-). Catalysed by Kdo2-lipid IVA lauroyltransferase/acyltransferase: DK842_12325, DK842_12330.
- D-Arabinose 5-phosphate <=> D-Ribulose 5-phosphate (R01530, EC 5.3.1.13). Catalysed by arabinose-5-phosphate isomerase: DK842_06525, DK842_01505.
- 3-Deoxy-D-manno-octulosonyl-lipid IV(A) + CMP-3-deoxy-D-manno-octulosonate <=> Di[3-deoxy-D-manno-octulosonyl]-lipid IV(A) + CMP (R06285, EC 2.4.99.13). Catalysed by 3-deoxy-D-manno-octulosonic-acid transferase: DK842_08225.

Other genes on the map
- waaC (DK842_08220): lipopolysaccharide heptosyltransferase I [K02841; EC 2.4.99.23]
- waaF (DK842_17585): lipopolysaccharide heptosyltransferase II [K02843; EC 2.4.99.24]
- rfaQ (DK842_05265): putative lipopolysaccharide heptosyltransferase III [K02849; EC 2.4.99.25]
- DK842_05260: glycosyl transferase family 1 [K02844; EC 2.4.1.-]

Compounds on the reference map, across all species
UDP-N-acetyl-alpha-D-glucosamine; D-Ribulose 5-phosphate; Acyl-carrier protein; D-Arabinose 5-phosphate; 3-Deoxy-D-manno-octulosonate; Octadecanoyl-[acyl-carrier protein]; CMP-3-deoxy-D-manno-octulosonate; 3-Deoxy-D-manno-octulosonate 8-phosphate; UDP-2,3-bis(3-hydroxytetradecanoyl)glucosamine; UDP-3-O-(3-hydroxytetradecanoyl)-N-acetylglucosamine; Lipid X; 2,3,2'3'-Tetrakis(3-hydroxytetradecanoyl)-D-glucosaminyl-1,6-beta-D-glucosamine 1,4'-bisphosphate; Lipid A disaccharide; Dodecanoyl-[acyl-carrier protein]; Sedoheptulose 7-phosphate; Tetradecanoyl-[acp]; UDP-3-O-(3-hydroxytetradecanoyl)-D-glucosamine; 3-Deoxy-D-manno-octulosonyl-lipid IV(A); KDO2-lipid IVA; KDO2-lipid A; Lauroyl-KDO2-lipid IV(A); ADP-D-glycero-beta-D-manno-heptose; ADP-L-glycero-beta-D-manno-heptose; D-glycero-beta-D-manno-Heptose 7-phosphate; D-glycero-beta-D-manno-Heptose 1-phosphate; D-glycero-beta-D-manno-Heptose 1,7-bisphosphate; 4-O-Phospho-alpha-Kdo-(2->6)-lipid IVA; D-glycero-alpha-D-manno-Heptose 7-phosphate; D-glycero-alpha-D-manno-Heptose 1,7-bisphosphate; D-glycero-alpha-D-manno-Heptose 1-phosphate; GDP-D-glycero-alpha-D-manno-heptose; Lipid IIA; alpha-Kdo-(2->4)-alpha-Kdo-(2->6)-[4-P-L-Ara4N]-lipid A; (9Z)-Hexadec-9-enoyl-KDO2-lipid IV(A); KDO2-lipid A 1-diphosphate; PEtN-KDO2-lipid A; KDO2-lipid A 1-(2-aminoethyl diphosphate); KDO2-lipid A 1,4'-bis(2-aminoethyl diphosphate); Lipid IVB; Deacyl-lipid IVB; Deacyl-lipid IVA; H. pylori KDO2-lipid A; Palmitoleoyl-myristoyl-KDO2-lipid A; 3'-O-Deacylated KDO2-lipid A; C16-KDO2-lipid A; 1-Dephospho-KDO2-lipid A; 1-PEtN-KDO2-lipid A; 1-PEtN-KDO-lipid A; 4'-Dephosphorylated 1-PEtN-KDO-lipid A; H. pylori KDO-lipid A; Stearoyl-KDO2-lipid IVA; Lipid IIB; (S)-2-Hydroxymyristate-modified lipid A; H. pylori KDO2-lipid IVA

Related pathways
- Pentose phosphate pathway; Amino sugar and nucleotide sugar metabolism
